Glycolysis and Gluconeogenesis in Fusobacterium nucleatum subsp. nucleatum ATCC 25586
Subsystem of Fusobacterium nucleatum subsp. nucleatum ATCC 25586 SEED model (ModelSEED/ProjectNotebooks), a genome-scale metabolic model of Fusobacterium nucleatum subsp. nucleatum ATCC 25586. It holds 5 reactions and 6 genes.

1. D-Glyceraldehyde-3-phosphate:NAD+ oxidoreductase(phosphorylating), EC 1.2.1.12
   NAD + Phosphate + Glyceraldehyde3-phosphate <-> NADH + 1,3-Bisphospho-D-glycerate  (cytosol)
   Genes: peg.1228

2. ATP:3-phospho-D-glycerate 1-phosphotransferase, EC 2.7.2.3
   ATP + H+ + 3-Phosphoglycerate <-> ADP + 1,3-Bisphospho-D-glycerate  (cytosol)
   Genes: peg.1230

3. 2-Phospho-D-glycerate 2,3-phosphomutase, EC 5.4.2.1
   2-Phospho-D-glycerate <-> 3-Phosphoglycerate  (cytosol)
   Genes: peg.1305

4. 2-Phospho-D-glycerate hydro-lyase, EC 4.2.1.11
   2-Phospho-D-glycerate <-> H2O + Phosphoenolpyruvate  (cytosol)
   Genes: peg.257

5. D-Fructose-1,6-bisphosphate 1-phosphohydrolase, EC 3.1.3.11
   H2O + D-fructose-1,6-bisphosphate -> Phosphate + H+ + D-fructose-6-phosphate  (cytosol)
   Genes: (peg.1374) or (peg.1735)